One subsystem of 1496.5998.PATRIC.KEGGprot.bhi (csbl/cdifficile_diet_interactions), a genome-scale metabolic model of an organism or community that the file does not name: 3 reactions and 2 genes.
The model file names no subsystems; reactions are grouped by the subsystem or pathway that their identifiers have in BiGG, VMH, KEGG or MetaCyc, so a group may be only a fragment of its pathway.
Gene identifiers with a prefix, such as toc:Toce_0214, appear to be sequence matches in KEGG and can belong to other species.

- 2-Phenyl-1,3-propanediol monocarbamate + NAD <-> 3-Carbamoyl-2-phenylpropionaldehyde + NADH + H+ in the cytosol. 2-phenyl-1,3-propanediol monocarbamate:NAD+ oxidoreductase (EC 1.1.1.1), encoded by toc:Toce_0214 or phy:AJ81_06075.
- 4-Hydroxy-5-phenyltetrahydro-1,3-oxazin-2-one + NAD -> 5-Phenyl-1,3-oxazinane-2,4-dione + NADH + H+ in the cytosol. 4-hydroxy-5-phenyltetrahydro-1,3-oxazin-2-one:NAD+ oxidoreductase (EC 1.1.1.1), encoded by toc:Toce_0214 or phy:AJ81_06075.
- Aldophosphamide + NADH + H+ <-> Alcophosphamide + NAD in the cytosol. alcophosphamide:NAD+ oxidoreductase (EC 1.1.1.1), encoded by toc:Toce_0214 or phy:AJ81_06075.

Genes: toc:Toce_0214, phy:AJ81_06075

Subsystem: Drug metabolism - cytochrome P450